Arginine and proline metabolism in an organism or community that the file does not name
Subsystem of 2014_05_20_model (marichards/methanococcus), a genome-scale metabolic model of an organism or community that the file does not name. It holds 11 reactions and 7 genes.
The model file names no subsystems; reactions are grouped by the subsystem or pathway that their identifiers have in BiGG, VMH, KEGG or MetaCyc, so a group may be only a fragment of its pathway.

1. N2-Acetyl-L-ornithine:2-oxoglutarate aminotransferase (rxn01637_c0), EC 2.6.1.11
   2-Oxoglutarate + N-Acetylornithine ⇌ L-Glutamate + 2-Acetamido-5-oxopentanoate  (cytosol)
   Genes: mmp1101

2. Acetyl-CoA:L-glutamate N-acetyltransferase (rxn00192_c0), EC 2.3.1.1
   Acetyl-CoA + L-Glutamate → H + CoA + N-Acetyl-L-glutamate  (cytosol)
   Genes: mmp0897

3. N2-Acetyl-L-ornithine:L-glutamate N-acetyltransferase (rxn01636_c0), EC 2.3.1.35
   L-Glutamate + N-Acetylornithine ⇌ N-Acetyl-L-glutamate + Ornithine  (cytosol)
   Genes: mmp0897

4. ATP:N-acetyl-L-glutamate 5-phosphotransferase (rxn01917_c0), EC 2.7.2.8
   H + ATP + N-Acetyl-L-glutamate ⇌ ADP + n-acetylglutamyl-phosphate  (cytosol)
   Genes: mmp0063

5. N-Acetyl-L-glutamate-5-semialdehyde:NADP+ 5-oxidoreductase (rxn02465_c0), EC 1.2.1.38
   NADPH + n-acetylglutamyl-phosphate → NADP + Phosphate + 2-Acetamido-5-oxopentanoate  (cytosol)
   Genes: mmp0116

6. Carbamoyl-phosphate:L-ornithine carbamoyltransferase (rxn01019_c0), EC 2.1.3.3
   Carbamoylphosphate + Ornithine → 2 H + Phosphate + Citrulline  (cytosol)
   Genes: mmp0553

7. N2-Acetyl-L-ornithine amidohydrolase (rxn00469_c0), EC 3.5.1.14, 3.5.1.16
   H2O + N-Acetylornithine ⇌ Acetate + Ornithine  (cytosol)
   Genes: mmp1398

8. L-Ornithine carboxy-lyase (rxn00470_c0), EC 4.1.1.17
   H + Ornithine → CO2 + Putrescine  (cytosol)

9. L-Ornithine ammonia-lyase(cyclizing) (rxn00471_c0), EC 4.3.1.12
   Ornithine → H + NH3 + L-Proline  (cytosol)

10. Agmatine amidinohydrolase (rxn00858_c0), EC 3.5.3.11
   H2O + Agmatine → Putrescine + Urea  (cytosol)
   Genes: mmp1585

11. L-glutamate 5-semialdehyde dehydratase (spontaneous) (rxn02374_c0)
   L-Glutamate5-semialdehyde → H + H2O + 1-Pyrroline-5-carboxylate  (cytosol)

Genes: mmp1101, mmp0897, mmp0116, mmp0553, mmp1398, mmp0063, mmp1585